# Biosynthesis of secondary metabolites - Mangrovivirga cuniculi (part 2 of 2)
KEGG pathway fpf01110
Organism: Mangrovivirga cuniculi (Prokaryotes > Bacteria > Bacteroidota > Mangrovivirga)
The steps and any description are KEGG's general ones. This genome's genes are matched to them by orthology.

[Further reactions]
* L-Ornithine <=> D-Ornithine (R00672, EC 5.1.1.12). Catalysed by ornithine racemase: DCC35_02060.
* L-Arogenate <=> L-Phenylalanine. L-Arogenate <=> L-Phenylalanine + H2O + CO2 (R00691, EC 4.2.1.51). Catalysed by chorismate mutase / prephenate dehydratase: DCC35_01870.
* L-Histidine => Hercynine. L-Histidine + 3 S-Adenosyl-L-methionine + H+ <=> Hercynine + 3 S-Adenosyl-L-homocysteine (R01169, EC 2.1.1.44). Catalysed by L-histidine Nalpha-methyltransferase: DCC35_11840.
* trans,trans-Farnesyl diphosphate <=> di-trans,poly-cis-Undecaprenyl diphosphate. trans,trans-Farnesyl diphosphate + 8 Isopentenyl diphosphate <=> di-trans,poly-cis-Undecaprenyl diphosphate + 8 Diphosphate (R06447, EC 2.5.1.31). Catalysed by undecaprenyl diphosphate synthase: DCC35_00775.
* trans,trans-Farnesyl diphosphate <=> all-trans-Octaprenyl diphosphate. trans,trans-Farnesyl diphosphate + 5 Isopentenyl diphosphate <=> all-trans-Octaprenyl diphosphate + 5 Diphosphate (R09248, EC 2.5.1.90). Catalysed by octaprenyl-diphosphate synthase: DCC35_07070.
* S-Farnesyl protein <=> Protein C-terminal S-farnesyl-L-cysteine. S-Farnesyl protein + H2O <=> Protein C-terminal S-farnesyl-L-cysteine + Peptide (R09845, EC 3.4.24.84). Catalysed by STE24 endopeptidase: DCC35_17785.
* Acyl-carrier protein + Malonyl-CoA <=> Malonyl-[acyl-carrier protein]. Malonyl-CoA + Acyl-carrier protein <=> CoA + Malonyl-[acyl-carrier protein] (R01626, EC 2.3.1.39). Catalysed by [acyl-carrier-protein] S-malonyltransferase: fabD (DCC35_07910).
* Acetyl-CoA <=> Malonyl-CoA. ATP + Acetyl-CoA + HCO3- <=> ADP + Orthophosphate + Malonyl-CoA (R00742, EC 6.4.1.2). Catalysed by acetyl-CoA carboxylase, biotin carboxylase subunit: accC (DCC35_16465); acetyl-CoA carboxylase carboxyl transferase subunit alpha: DCC35_11730; acetyl-CoA carboxylase carboxyl transferase subunit beta: DCC35_00060, DCC35_20660; acetyl-CoA carboxylase biotin carboxyl carrier protein: accB (DCC35_16460).
* Acetaldehyde <=> Acetate. Acetaldehyde + NAD+ + H2O <=> Acetate + NADH + H+ (R00710, EC 1.2.1.3). Catalysed by aldehyde dehydrogenase (NAD+): DCC35_02750.
* Acetate <=> Acetyl-CoA. ATP + Acetate + CoA <=> AMP + Diphosphate + Acetyl-CoA (R00235, EC 6.2.1.1). Catalysed by acetyl-CoA synthetase: acs (DCC35_14395).
* Propanoyl-CoA + Acetyl-CoA <=> 2-Methylacetoacetyl-CoA. Propanoyl-CoA + Acetyl-CoA <=> CoA + 2-Methylacetoacetyl-CoA (R00927, EC 2.3.1.16). Catalysed by acetyl-CoA acyltransferase: DCC35_02440.
* cis-beta-D-Glucosyl-2-hydroxycinnamate <=> cis-2-Hydroxycinnamate. cis-beta-D-Glucosyl-2-hydroxycinnamate + H2O <=> cis-2-Hydroxycinnamate + D-Glucose (R04998, EC 3.2.1.21). Catalysed by beta-glucosidase: DCC35_06805, DCC35_07045, DCC35_09185.
* Acetaldehyde <=> Acetate. Acetaldehyde + NADP+ + H2O <=> Acetate + NADPH + H+ (R00711, EC 1.2.1.-). Catalysed by aldehyde dehydrogenase: DCC35_10555.
* Malonyl-CoA <=> Dodecanoyl-[acyl-carrier protein]. Malonyl-CoA + Acetyl-CoA <=> Dodecanoyl-[acyl-carrier protein] (R11671). Catalysed by 3-oxoacyl-[acyl-carrier protein] reductase: fabG (DCC35_05625), DCC35_17615, DCC35_17735, DCC35_20095; enoyl-[acyl-carrier protein] reductase I: DCC35_08495; [acyl-carrier-protein] S-malonyltransferase: fabD.
* L-Aspartate <=> Oxaloacetate. L-Aspartate + 2-Oxoglutarate <=> Oxaloacetate + L-Glutamate (R00355, EC 2.6.1.1). Catalysed by aspartate aminotransferase: DCC35_05810.
* Oxaloacetate <=> Phosphoenolpyruvate. ATP + Oxaloacetate <=> ADP + Phosphoenolpyruvate + CO2 (R00341, EC 4.1.1.49). Catalysed by phosphoenolpyruvate carboxykinase (ATP): pckA (DCC35_14995).
* Pyruvate <=> Phosphoenolpyruvate. ATP + Pyruvate <=> ADP + Phosphoenolpyruvate (R00200, EC 2.7.1.40). Catalysed by pyruvate kinase: pyk (DCC35_08545).
* Pyruvate <=> Acetyl-CoA. Pyruvate + CoA + NAD+ <=> Acetyl-CoA + CO2 + NADH + H+ (R00209, EC 1.2.1.104). Catalysed by pyruvate dehydrogenase E1 component subunit alpha: pdhA (DCC35_01555); pyruvate dehydrogenase E1 component subunit beta: DCC35_08600; dihydrolipoyl dehydrogenase: lpdA, DCC35_15265; pyruvate dehydrogenase E2 component (dihydrolipoyllysine-residue acetyltransferase): DCC35_09155.
* Pyruvate <=> Acetyl-CoA. 2 Reduced ferredoxin + Acetyl-CoA + CO2 + 2 H+ <=> 2 Oxidized ferredoxin + Pyruvate + CoA (R01196, EC 1.2.7.11). Catalysed by 2-oxoglutarate/2-oxoacid ferredoxin oxidoreductase subunit alpha: DCC35_06580.
* Sinapyl alcohol <=> Syringyl lignin (R03919, EC 1.11.1.21). Catalysed by catalase-peroxidase: katG (DCC35_13575), katG (DCC35_13880).
* 3,4-Dihydroxy-L-phenylalanine <=> Dopamine. 3,4-Dihydroxy-L-phenylalanine <=> Dopamine + CO2 (R02080, EC 4.1.1.28). Catalysed by aromatic-L-amino-acid/L-tryptophan decarboxylase: DCC35_17975.
* Dopamine <=> 3,4-Dihydroxyphenylacetaldehyde. Dopamine + H2O + Oxygen <=> 3,4-Dihydroxyphenylacetaldehyde + Ammonia + Hydrogen peroxide (R04300, EC 1.4.3.4). Catalysed by monoamine oxidase: DCC35_18265.
* L-Tyrosine <=> 3-(4-Hydroxyphenyl)pyruvate. L-Tyrosine + 2-Oxoglutarate <=> 3-(4-Hydroxyphenyl)pyruvate + L-Glutamate (R00734, EC 2.6.1.1, 2.6.1.9). Catalysed by aspartate aminotransferase: DCC35_05810; histidinol-phosphate aminotransferase: hisC, DCC35_20295.
* L-Tyrosine <=> Tyramine. L-Tyrosine <=> Tyramine + CO2 (R00736, EC 4.1.1.28). Catalysed by aromatic-L-amino-acid/L-tryptophan decarboxylase: DCC35_17975.
* Coniferyl alcohol <=> Guaiacyl lignin (R02596, EC 1.11.1.21). Catalysed by catalase-peroxidase: katG.
* 4-Coumaryl alcohol <=> p-Hydroxyphenyl lignin (R04007, EC 1.11.1.21). Catalysed by catalase-peroxidase: katG.
* all-trans-Neurosporene <=> beta-Zeacarotene (R04801, EC 5.5.1.19). Catalysed by lycopene beta-cyclase: DCC35_05035.
* Dimethylallyl diphosphate <=> tRNA containing 6-isopentenyladenosine. Dimethylallyl diphosphate + tRNA adenine <=> Diphosphate + tRNA containing 6-isopentenyladenosine (R01122, EC 2.5.1.75). Catalysed by tRNA dimethylallyltransferase: DCC35_08575.
* Dimethylallyl diphosphate <=> 1-Hydroxy-2-methyl-2-butenyl 4-diphosphate. Dimethylallyl diphosphate + 2 Oxidized ferredoxin + H2O <=> 1-Hydroxy-2-methyl-2-butenyl 4-diphosphate + 2 Reduced ferredoxin + 2 H+ (R08210, EC 1.17.7.4). Catalysed by 4-hydroxy-3-methylbut-2-en-1-yl diphosphate reductase: DCC35_00350.
* L-Valine <=> 3-Methyl-2-oxobutanoic acid. L-Valine + H2O + NAD+ <=> 3-Methyl-2-oxobutanoic acid + Ammonia + NADH + H+ (R01434, EC 1.4.1.9). Catalysed by leucine dehydrogenase: DCC35_01445.
* L-Isoleucine <=> (S)-3-Methyl-2-oxopentanoic acid. L-Isoleucine + NAD+ + H2O <=> (S)-3-Methyl-2-oxopentanoic acid + Ammonia + NADH + H+ (R02196, EC 1.4.1.9). Catalysed by leucine dehydrogenase: DCC35_01445.
* 2-Oxoglutarate <=> Succinyl-CoA. 2 Reduced ferredoxin + Succinyl-CoA + CO2 + 2 H+ <=> 2 Oxidized ferredoxin + 2-Oxoglutarate + CoA (R01197, EC 1.2.7.11, 1.2.7.3). Catalysed by 2-oxoglutarate/2-oxoacid ferredoxin oxidoreductase subunit alpha: DCC35_06580.
* 2-Oxoglutarate <=> Succinyl-CoA. 2-Oxoglutarate + CoA + NAD+ <=> Succinyl-CoA + CO2 + NADH + H+ (R08549, EC 1.2.1.105). Catalysed by 2-oxoglutarate dehydrogenase E1 component: DCC35_00105; dihydrolipoyl dehydrogenase: lpdA, DCC35_15265; 2-oxoglutarate dehydrogenase E2 component (dihydrolipoamide succinyltransferase): DCC35_00100, DCC35_07985.
* L-Glutamate <=> 2-Oxoglutarate. 2 L-Glutamate + NADP+ <=> L-Glutamine + 2-Oxoglutarate + NADPH + H+ (R00114, EC 1.4.1.13). Catalysed by glutamate synthase (NADPH) small chain: DCC35_14600.
* N-Acetyl-L-glutamate <=> N-Acetyl-L-glutamate 5-phosphate. ATP + N-Acetyl-L-glutamate <=> ADP + N-Acetyl-L-glutamate 5-phosphate (R02649, EC 2.7.2.8). Catalysed by acetylglutamate kinase: argB (DCC35_16970).
* Uroporphyrinogen I <=> Coproporphyrinogen I. Uroporphyrinogen I <=> Coproporphyrinogen I + 4 CO2 (R04972, EC 4.1.1.37). Catalysed by uroporphyrinogen decarboxylase: hemE.
* Protoporphyrin <=> Magnesium protoporphyrin. ATP + Protoporphyrin + Magnesium cation + H2O <=> ADP + Orthophosphate + Magnesium protoporphyrin + 2 H+ (R03877, EC 6.6.1.1). Catalysed by magnesium chelatase subunit I: DCC35_05075.
* Heme <=> Heme O. Heme + H2O + trans,trans-Farnesyl diphosphate <=> Heme O + Diphosphate (R07411, EC 2.5.1.141). Catalysed by heme o synthase: cyoE (DCC35_07690).
* 3-Phospho-D-glycerate <=> 3-Phospho-D-glyceroyl phosphate. ATP + 3-Phospho-D-glycerate <=> ADP + 3-Phospho-D-glyceroyl phosphate (R01512, EC 2.7.2.3). Catalysed by phosphoglycerate kinase: pgk (DCC35_16845).
* 3-Phospho-D-glycerate <=> 3-Phosphonooxypyruvate. 3-Phospho-D-glycerate + NAD+ <=> 3-Phosphonooxypyruvate + NADH + H+ (R01513, EC 1.1.1.95). Catalysed by D-3-phosphoglycerate dehydrogenase / 2-oxoglutarate reductase: DCC35_16410.
* L-Serine <=> Pyruvate. L-Serine <=> Pyruvate + Ammonia (R00220, EC 4.3.1.17, 4.3.1.19). Catalysed by L-serine dehydratase: sdaAA (DCC35_05835), sdaAB (DCC35_14940); threonine dehydratase: DCC35_19365.
* O-Phospho-L-serine <=> 3-Phosphonooxypyruvate. O-Phospho-L-serine + 2-Oxoglutarate <=> 3-Phosphonooxypyruvate + L-Glutamate (R04173, EC 2.6.1.52). Catalysed by phosphoserine aminotransferase: DCC35_14470, DCC35_15620.
* L-Serine <=> L-Cysteine. L-Serine + Hydrogen sulfide <=> L-Cysteine + H2O (R00891, EC 4.2.1.22). Catalysed by cystathionine beta-synthase: DCC35_17970.
* L-Serine <=> L-Cystathionine. L-Serine + L-Homocysteine <=> L-Cystathionine + H2O (R01290, EC 4.2.1.22). Catalysed by cystathionine beta-synthase: DCC35_17970.
* L-Cystathionine <=> L-Homocysteine. L-Cystathionine + H2O <=> L-Homocysteine + Ammonia + Pyruvate (R01286, EC 4.4.1.13). Catalysed by cysteine-S-conjugate beta-lyase: DCC35_16780.
* L-Homocysteine <=> L-Methionine. 5-Methyltetrahydrofolate + L-Homocysteine <=> Tetrahydrofolate + L-Methionine (R00946, EC 2.1.1.13). Catalysed by 5-methyltetrahydrofolate--homocysteine methyltransferase: DCC35_09005, DCC35_09010.
* 2-(2'-Methylthio)ethylmalic acid <=> 3-(2'-Methylthio)ethylmalic acid (R08620, EC 4.2.1.170). Catalysed by 3-isopropylmalate/(R)-2-methylmalate dehydratase large subunit: leuC.
* 2-Oxo-5-methylthiopentanoic acid <=> Homomethionine. 2-Oxo-5-methylthiopentanoic acid + L-Amino acid <=> Homomethionine + 2-Oxo acid (R08622, EC 2.6.1.-). Catalysed by branched-chain amino acid aminotransferase: DCC35_10540, DCC35_18080, DCC35_19340.
* D-Glycerate <=> 2-Phospho-D-glycerate. D-Glycerate + ATP <=> 2-Phospho-D-glycerate + ADP (R08572, EC 2.7.1.165). Catalysed by glycerate 2-kinase: DCC35_02710.
* 2-Phospho-D-glycerate <=> Phosphoenolpyruvate. 2-Phospho-D-glycerate <=> Phosphoenolpyruvate + H2O (R00658, EC 4.2.1.11). Catalysed by enolase 1/2/3: DCC35_04475.
* 2-Phospho-D-glycerate <=> 3-Phospho-D-glycerate (R01518, EC 5.4.2.12). Catalysed by 2,3-bisphosphoglycerate-independent phosphoglycerate mutase: DCC35_01010.
* Ammonia <=> L-Glutamine. L-Glutamine + H2O <=> L-Glutamate + Ammonia (R00256, EC 3.5.1.2, 6.3.5.5). Catalysed by glutaminase: DCC35_10580, DCC35_18640; carbamoyl-phosphate synthase large subunit: DCC35_00075; carbamoyl-phosphate synthase small subunit: DCC35_04470.
* L-Proline <=> (S)-1-Pyrroline-5-carboxylate. L-Proline + NAD+ <=> (S)-1-Pyrroline-5-carboxylate + NADH + H+ (R01248, EC 1.5.1.2). Catalysed by pyrroline-5-carboxylate reductase: proC (DCC35_09830).
* L-Proline <=> (S)-1-Pyrroline-5-carboxylate. L-Proline + NADP+ <=> (S)-1-Pyrroline-5-carboxylate + NADPH + H+ (R01251, EC 1.5.1.2). Catalysed by pyrroline-5-carboxylate reductase: proC.
* L-Proline <=> (S)-1-Pyrroline-5-carboxylate. L-Proline + Quinone <=> (S)-1-Pyrroline-5-carboxylate + Hydroquinone (R01253, EC 1.5.5.2). Catalysed by proline dehydrogenase: DCC35_04535.
* ATP + Glycerol <=> ADP + sn-Glycerol 3-phosphate (R00847, EC 2.7.1.30). Catalysed by glycerol kinase: glpK (DCC35_17450).
* Links D-Glyceraldehyde and D-Glycerate. D-Glyceraldehyde + NAD+ + H2O <=> D-Glycerate + NADH + H+ (R01752, EC 1.2.1.3). Catalysed by aldehyde dehydrogenase (NAD+): DCC35_02750.
* Phosphatidylserine <=> Phosphatidylethanolamine. Phosphatidylserine <=> Phosphatidylethanolamine + CO2 (R02055, EC 4.1.1.65). Catalysed by phosphatidylserine decarboxylase: DCC35_01500.
* Phosphatidate <=> CDP-diacylglycerol. CTP + Phosphatidate <=> Diphosphate + CDP-diacylglycerol (R01799, EC 2.7.7.41). Catalysed by phosphatidate cytidylyltransferase: DCC35_01490.
* Phosphatidate <=> 1-Acyl-sn-glycerol 3-phosphate. Phosphatidate + CoA <=> 1-Acyl-sn-glycerol 3-phosphate + Acyl-CoA (R02241, EC 2.3.1.51). Catalysed by 1-acyl-sn-glycerol-3-phosphate acyltransferase: DCC35_07965, DCC35_18105.
* ADP <=> ATP. ATP + NDP <=> ADP + Nucleoside triphosphate (R00331, EC 2.7.4.6). Catalysed by nucleoside-diphosphate kinase: DCC35_19240.
* L-Ornithine <=> L-Glutamate 5-semialdehyde. L-Ornithine + 2-Oxoglutarate <=> L-Glutamate 5-semialdehyde + L-Glutamate (R00667, EC 2.6.1.13). Catalysed by ornithine--oxo-acid transaminase: rocD (DCC35_01685).
* N-Acetyl-L-glutamate 5-semialdehyde <=> N-Acetyl-L-glutamate 5-phosphate. N-Acetyl-L-glutamate 5-semialdehyde + Orthophosphate + NADP+ <=> N-Acetyl-L-glutamate 5-phosphate + NADPH + H+ (R03443, EC 1.2.1.38). Catalysed by N-acetyl-gamma-glutamyl-phosphate reductase: DCC35_16985.
* sn-Glycerol 3-phosphate <=> Glycerone phosphate. sn-Glycerol 3-phosphate + NAD+ <=> Glycerone phosphate + NADH + H+ (R00842, EC 1.1.1.94). Catalysed by glycerol-3-phosphate dehydrogenase (NAD(P)+): DCC35_16885.
* sn-Glycerol 3-phosphate <=> Glycerone phosphate. sn-Glycerol 3-phosphate + NADP+ <=> Glycerone phosphate + NADPH + H+ (R00844, EC 1.1.1.94). Catalysed by glycerol-3-phosphate dehydrogenase (NAD(P)+): DCC35_16885.
* D-Ribulose 5-phosphate <=> D-Xylulose 5-phosphate (R01529, EC 5.1.3.1). Catalysed by ribulose-phosphate 3-epimerase: DCC35_11115.
* D-Fructose 6-phosphate <=> D-Fructose 1,6-bisphosphate. ATP + D-Fructose 6-phosphate <=> ADP + D-Fructose 1,6-bisphosphate (R00756, EC 2.7.1.11). Catalysed by 6-phosphofructokinase 1: pfkA (DCC35_08580).
* D-Fructose 1,6-bisphosphate <=> Glycerone phosphate + D-Glyceraldehyde 3-phosphate (R01068, EC 4.1.2.13). Catalysed by fructose-bisphosphate aldolase, class II: DCC35_09615; fructose-bisphosphate aldolase, class I: DCC35_00065, DCC35_20665.
* D-Glyceraldehyde 3-phosphate <=> Glycerone phosphate (R01015, EC 5.3.1.1). Catalysed by triosephosphate isomerase (TIM): DCC35_02510.
* D-Glyceraldehyde 3-phosphate <=> 3-Phospho-D-glyceroyl phosphate. D-Glyceraldehyde 3-phosphate + Orthophosphate + NAD+ <=> 3-Phospho-D-glyceroyl phosphate + NADH + H+ (R01061, EC 1.2.1.12). Catalysed by glyceraldehyde 3-phosphate dehydrogenase (phosphorylating): gap (DCC35_14575).
* D-Glyceraldehyde 3-phosphate + D-Fructose 6-phosphate <=> D-Erythrose 4-phosphate + D-Xylulose 5-phosphate. D-Fructose 6-phosphate + D-Glyceraldehyde 3-phosphate <=> D-Erythrose 4-phosphate + D-Xylulose 5-phosphate (R01067, EC 2.2.1.1). Catalysed by transketolase: DCC35_15110, DCC35_15115.
* D-Glyceraldehyde 3-phosphate + Sedoheptulose 7-phosphate <=> D-Xylulose 5-phosphate + D-Ribose 5-phosphate. Sedoheptulose 7-phosphate + D-Glyceraldehyde 3-phosphate <=> D-Ribose 5-phosphate + D-Xylulose 5-phosphate (R01641, EC 2.2.1.1). Catalysed by transketolase: DCC35_15110, DCC35_15115.
* D-Ribose 5-phosphate <=> 5-Phospho-alpha-D-ribose 1-diphosphate. ATP + D-Ribose 5-phosphate <=> AMP + 5-Phospho-alpha-D-ribose 1-diphosphate (R01049, EC 2.7.6.1). Catalysed by ribose-phosphate pyrophosphokinase: DCC35_08240, DCC35_09225.
* D-Ribose 5-phosphate <=> D-Ribulose 5-phosphate (R01056, EC 5.3.1.6). Catalysed by ribose 5-phosphate isomerase B: rpiB (DCC35_01890).
* D-Glyceraldehyde 3-phosphate + Sedoheptulose 7-phosphate <=> D-Erythrose 4-phosphate + D-Fructose 6-phosphate. Sedoheptulose 7-phosphate + D-Glyceraldehyde 3-phosphate <=> D-Erythrose 4-phosphate + D-Fructose 6-phosphate (R08575, EC 2.2.1.2). Catalysed by transaldolase: fsa (DCC35_15375).
* D-Fructose 6-phosphate <=> D-Fructose 1,6-bisphosphate. D-Fructose 1,6-bisphosphate + H2O <=> D-Fructose 6-phosphate + Orthophosphate (R00762, EC 3.1.3.11). Catalysed by fructose-1,6-bisphosphatase I: DCC35_06340.
* 2-Oxoadipate <=> Glutaryl-CoA. 2-Oxoadipate + CoA + NAD+ <=> Glutaryl-CoA + CO2 + NADH + H+ (R01933, EC 1.2.1.-). Catalysed by dihydrolipoyl dehydrogenase: lpdA, DCC35_15265; 2-oxoglutarate dehydrogenase E2 component (dihydrolipoamide succinyltransferase): DCC35_00100, DCC35_07985.
* Glutaryl-CoA <=> Crotonoyl-CoA. Glutaryl-CoA + Electron-transferring flavoprotein <=> Crotonoyl-CoA + Reduced electron-transferring flavoprotein + CO2 (R02488, EC 1.3.8.6). Catalysed by glutaryl-CoA dehydrogenase: DCC35_17725.
* Indole <=> L-Tryptophan. L-Serine + Indole <=> L-Tryptophan + H2O (R00674, EC 4.2.1.20). Catalysed by tryptophan synthase alpha chain: DCC35_15305; tryptophan synthase beta chain: trpB.
* L-Arginine <=> Urea + L-Ornithine. L-Arginine + H2O <=> L-Ornithine + Urea (R00551, EC 3.5.3.1). Catalysed by arginase: rocF (DCC35_08060).
* L-Arginine <=> L-Citrulline. L-Arginine + H2O <=> L-Citrulline + Ammonia (R00552, EC 3.5.3.6). Catalysed by arginine deiminase: DCC35_01090.
* L-Arginine <=> Agmatine. L-Arginine <=> Agmatine + CO2 (R00566, EC 4.1.1.19). Catalysed by arginine decarboxylase: DCC35_08055.
* Agmatine <=> Putrescine. Agmatine + H2O <=> Putrescine + Urea (R01157, EC 3.5.3.11). Catalysed by agmatinase: DCC35_11205.
* Agmatine <=> N1-[(S)-3-amino-3-carboxypropyl]agmatine. N1-[(S)-3-amino-3-carboxypropyl]agmatine + NADP+ + H2O <=> Agmatine + L-Aspartate 4-semialdehyde + NADPH + H+ (R13291, EC 1.5.1.55). Catalysed by carboxyaminopropylagmatine dehydrogenase: DCC35_11210.
* N1-[(S)-3-amino-3-carboxypropyl]agmatine <=> N1-(3-Aminopropyl)agmatine. N1-[(S)-3-amino-3-carboxypropyl]agmatine <=> N1-(3-Aminopropyl)agmatine + CO2 (R13284, EC 4.1.1.127). Catalysed by carboxyaminopropylagmatine decarboxylase: nspC (DCC35_11215).
* Prephenate <=> 3-(4-Hydroxyphenyl)pyruvate. Prephenate + NAD+ <=> 3-(4-Hydroxyphenyl)pyruvate + CO2 + NADH + H+ (R01728, EC 1.3.1.12). Catalysed by prephenate dehydrogenase: DCC35_10245.
* Isocitrate <=> Oxalosuccinate. Isocitrate + NADP+ <=> Oxalosuccinate + NADPH + H+ (R01899, EC 1.1.1.42). Catalysed by isocitrate dehydrogenase: DCC35_19275, DCC35_20590.
* Oxalosuccinate <=> 2-Oxoglutarate. Oxalosuccinate <=> 2-Oxoglutarate + CO2 (R00268, EC 1.1.1.42). Catalysed by isocitrate dehydrogenase: DCC35_19275, DCC35_20590.
* (S)-Malate <=> Fumarate. (S)-Malate <=> Fumarate + H2O (R01082, EC 4.2.1.2). Catalysed by fumarate hydratase, class II: fumC (DCC35_02675).
* D-Glucose 1-phosphate <=> alpha-D-Glucose 6-phosphate (R00959, EC 5.4.2.2). Catalysed by phosphoglucomutase: DCC35_08895.
* alpha-D-Glucose 6-phosphate <=> beta-D-Glucose 6-phosphate (R02739, EC 5.3.1.9). Catalysed by glucose-6-phosphate isomerase: DCC35_00625.
* D-Glucono-1,5-lactone 6-phosphate <=> 6-Phospho-D-gluconate. D-Glucono-1,5-lactone 6-phosphate + H2O <=> 6-Phospho-D-gluconate (R02035, EC 3.1.1.31). Catalysed by 6-phosphogluconolactonase: DCC35_07055.
* 6-Phospho-D-gluconate <=> D-Ribulose 5-phosphate. 6-Phospho-D-gluconate + NADP+ <=> D-Ribulose 5-phosphate + CO2 + NADPH + H+ (R01528, EC 1.1.1.44). Catalysed by 6-phosphogluconate dehydrogenase: DCC35_16220.
* 6-Phospho-D-gluconate <=> D-Ribulose 5-phosphate. 6-Phospho-D-gluconate + NAD+ <=> D-Ribulose 5-phosphate + CO2 + NADH + H+ (R10221, EC 1.1.1.343). Catalysed by 6-phosphogluconate dehydrogenase: DCC35_16220.
* alpha-D-Glucose 6-phosphate <=> beta-D-Fructose 6-phosphate (R02740, EC 5.3.1.9). Catalysed by glucose-6-phosphate isomerase: DCC35_00625.
* alpha-D-Glucose 6-phosphate <=> D-Fructose 6-phosphate (R13199, EC 5.3.1.9). Catalysed by glucose-6-phosphate isomerase: DCC35_00625.
* D-Glucose 1-phosphate <=> D-Glucose 6-phosphate (R08639, EC 5.4.2.2). Catalysed by phosphoglucomutase: DCC35_08895.
* D-Glucose 6-phosphate <=> D-Glucose. ATP + D-Glucose <=> ADP + D-Glucose 6-phosphate (R00299, EC 2.7.1.2). Catalysed by glucokinase: DCC35_01770, DCC35_07395.
* D-Glucose 6-phosphate <=> D-Fructose 6-phosphate (R00771, EC 5.3.1.9). Catalysed by glucose-6-phosphate isomerase: DCC35_00625.
* 1D-myo-Inositol 3-phosphate <=> myo-Inositol. 1D-myo-Inositol 3-phosphate + H2O <=> myo-Inositol + Orthophosphate (R01187, EC 3.1.3.25). Catalysed by myo-inositol-1(or 4)-monophosphatase: DCC35_01055.
* Starch <=> D-Glucose 1-phosphate. Starch + Orthophosphate <=> Amylose + D-Glucose 1-phosphate (R02111, EC 2.4.1.1). Catalysed by pullulanase: pulA (DCC35_15050).
* Starch <=> Maltose + Dextrin. Starch <=> Dextrin + Maltose (R02112, EC 3.2.1.1). Catalysed by alpha-amylase: DCC35_20285.
* Maltodextrin <=> Maltose. Maltodextrin + H2O <=> Maltose (R11262, EC 3.2.1.1). Catalysed by alpha-amylase: DCC35_20285.
* alpha,alpha-Trehalose <=> D-Glucose. alpha,alpha-Trehalose + H2O <=> 2 D-Glucose (R00010, EC 3.2.1.28). Catalysed by alpha,alpha-trehalase: DCC35_15045.
* O-Succinyl-L-homoserine <=> Succinate + L-Cystathionine. O-Succinyl-L-homoserine + L-Cysteine <=> L-Cystathionine + Succinate (R03260, EC 2.5.1.48). Catalysed by cystathionine gamma-synthase: DCC35_03325.
* Succinate <=> Succinyl-CoA. ATP + Succinate + CoA <=> ADP + Orthophosphate + Succinyl-CoA (R00405, EC 6.2.1.5). Catalysed by succinyl-CoA synthetase alpha subunit: DCC35_03660.
* Succinate <=> Fumarate. Quinone + Succinate <=> Hydroquinone + Fumarate (R02164, EC 1.3.5.1). Catalysed by succinate dehydrogenase flavoprotein subunit: DCC35_07890; succinate dehydrogenase iron-sulfur subunit: DCC35_07885; succinate dehydrogenase cytochrome b subunit: DCC35_07895.
* L-Threonine <=> 2-Oxobutanoate. L-Threonine <=> 2-Oxobutanoate + Ammonia (R00996, EC 4.3.1.19). Catalysed by threonine dehydratase: DCC35_19365.
* Links Echinenone and 3'-Hydroxyechinenone. Echinenone + 2 Reduced ferredoxin + H+ + Oxygen <=> 3'-Hydroxyechinenone + 2 Oxidized ferredoxin + H2O (R07561, EC 1.14.15.24). Catalysed by beta-carotene 3-hydroxylase: DCC35_01750.
* Links 3'-Hydroxyechinenone and Adonixanthin. 3'-Hydroxyechinenone + 2 Reduced ferredoxin + H+ + Oxygen <=> Adonixanthin + 2 Oxidized ferredoxin + H2O (R07569, EC 1.14.15.24). Catalysed by beta-carotene 3-hydroxylase: DCC35_01750.
* Echinenone <=> 3-Hydroxyechinenone. Echinenone + 2 Reduced ferredoxin + H+ + Oxygen <=> 3-Hydroxyechinenone + 2 Oxidized ferredoxin + H2O (R07562, EC 1.14.15.24). Catalysed by beta-carotene 3-hydroxylase: DCC35_01750.
* 3-Hydroxyechinenone <=> Adonixanthin. 3-Hydroxyechinenone + 2 Reduced ferredoxin + H+ + Oxygen <=> Adonixanthin + 2 Oxidized ferredoxin + H2O (R07570, EC 1.14.15.24). Catalysed by beta-carotene 3-hydroxylase: DCC35_01750.
* Penicillin <=> 6-Aminopenicillanate. Penicillin + H2O <=> Carboxylate + 6-Aminopenicillanate (R02170, EC 3.5.1.11). Catalysed by penicillin G amidase: DCC35_03655, DCC35_14895.
* Fe-coproporphyrin III <=> Coproporphyrin III. Fe-coproporphyrin III + 2 H+ <=> Coproporphyrin III + Fe2+ (R11329, EC 4.99.1.9). Catalysed by protoporphyrin/coproporphyrin ferrochelatase: DCC35_01930.
* Aminofructose 6-phosphate <=> Iminoerythrose 4-phosphate. Aminofructose 6-phosphate + D-Ribose 5-phosphate <=> Iminoerythrose 4-phosphate + Sedoheptulose 7-phosphate (R06590, EC 2.2.1.1). Catalysed by transketolase: DCC35_15110, DCC35_15115.
* 4,4'-Diaponeurosporene <=> 4,4'-Diaponeurosporenic acid. 4,4'-Diaponeurosporene + 3 Reduced acceptor + 3 Oxygen <=> 4,4'-Diaponeurosporenic acid + 3 Acceptor + 4 H2O (R07654). Catalysed by diapolycopene oxygenase: DCC35_05045.
* 4,4'-Diapolycopene <=> 4,4'-Diapolycopenedial. 4,4'-Diapolycopene + 4 Reduced acceptor + 4 Oxygen <=> 4,4'-Diapolycopenedial + 4 Acceptor + 6 H2O (R09671, EC 1.14.99.44). Catalysed by diapolycopene oxygenase: DCC35_05045.
* AMP <=> ADP. ATP + AMP <=> 2 ADP (R00127, EC 2.7.4.3). Catalysed by adenylate kinase: DCC35_05860.
* IMP <=> 1-(5'-Phosphoribosyl)-5-formamido-4-imidazolecarboxamide. IMP + H2O <=> 1-(5'-Phosphoribosyl)-5-formamido-4-imidazolecarboxamide (R01127, EC 3.5.4.10). Catalysed by phosphoribosylaminoimidazolecarboxamide formyltransferase / IMP cyclohydrolase: DCC35_00685.
* IMP <=> Xanthosine 5'-phosphate. IMP + NAD+ + H2O <=> Xanthosine 5'-phosphate + NADH + H+ (R01130, EC 1.1.1.205). Catalysed by IMP dehydrogenase: DCC35_01220.
* Xanthosine 5'-phosphate <=> Xanthine. Xanthosine 5'-phosphate + Diphosphate <=> Xanthine + 5-Phospho-alpha-D-ribose 1-diphosphate (R02142, EC 2.4.2.8). Catalysed by hypoxanthine phosphoribosyltransferase: hpt (DCC35_05855).
* Xanthosine 5'-phosphate <=> Xanthosine. Xanthosine 5'-phosphate + H2O <=> Xanthosine + Orthophosphate (R02719, EC 3.1.3.5). Catalysed by 5'/3'-nucleotidase: DCC35_09445.
* Xanthosine <=> Xanthine. Xanthosine + Orthophosphate <=> Xanthine + alpha-D-Ribose 1-phosphate (R02297, EC 2.4.2.1). Catalysed by purine-nucleoside phosphorylase: DCC35_07315.
* L-Asparagine <=> L-Aspartate. L-Asparagine + H2O <=> L-Aspartate + Ammonia (R00485, EC 3.5.1.1). Catalysed by L-asparaginase / beta-aspartyl-peptidase: DCC35_17305.
* Sulfate <=> Adenylyl sulfate. ATP + Sulfate <=> Diphosphate + Adenylyl sulfate (R00529, EC 2.7.7.4). Catalysed by sulfate adenylyltransferase subunit 1: DCC35_01170; sulfate adenylyltransferase subunit 2: DCC35_01165.
* L-Asparagine <=> L-Aspartate. ATP + L-Aspartate + L-Glutamine + H2O <=> AMP + Diphosphate + L-Asparagine + L-Glutamate (R00578, EC 6.3.5.4). Catalysed by asparagine synthase (glutamine-hydrolysing): asnB (DCC35_02530), asnB (DCC35_05985).
* N-Acetylornithine <=> L-Ornithine. N-Acetylornithine + H2O <=> Acetate + L-Ornithine (R00669, EC 3.5.1.16). Catalysed by acetylornithine deacetylase: DCC35_16965.
* Ethanol <=> Acetaldehyde. Ethanol + NADP+ <=> Acetaldehyde + NADPH + H+ (R00746, EC 1.1.1.2). Catalysed by alcohol dehydrogenase (NADP+): DCC35_11485; alcohol dehydrogenase (NADP+): DCC35_10840.
* L-Leucine <=> 4-Methyl-2-oxopentanoate. L-Leucine + H2O + NAD+ <=> 4-Methyl-2-oxopentanoate + Ammonia + NADH + H+ (R01088, EC 1.4.1.9). Catalysed by leucine dehydrogenase: DCC35_01445.
* L-Leucine <=> 4-Methyl-2-oxopentanoate. L-Leucine + 2-Oxoglutarate <=> 4-Methyl-2-oxopentanoate + L-Glutamate (R01090, EC 2.6.1.42). Catalysed by branched-chain amino acid aminotransferase: DCC35_10540, DCC35_18080, DCC35_19340.
* beta-D-Glucose <=> beta-D-Glucose 6-phosphate. ATP + beta-D-Glucose <=> ADP + beta-D-Glucose 6-phosphate (R01600, EC 2.7.1.2). Catalysed by glucokinase: DCC35_01770, DCC35_07395.
* alpha-D-Glucose <=> alpha-D-Glucose 6-phosphate. ATP + alpha-D-Glucose <=> ADP + alpha-D-Glucose 6-phosphate (R01786, EC 2.7.1.2). Catalysed by glucokinase: DCC35_01770, DCC35_07395.
* N-Acetylornithine <=> N-Acetyl-L-glutamate 5-semialdehyde. N-Acetylornithine + 2-Oxoglutarate <=> N-Acetyl-L-glutamate 5-semialdehyde + L-Glutamate (R02283, EC 2.6.1.11). Catalysed by acetylornithine/N-succinyldiaminopimelate aminotransferase: DCC35_16980.
* Prunasin <=> Mandelonitrile. Prunasin + H2O <=> Mandelonitrile + D-Glucose (R02558, EC 3.2.1.21). Catalysed by beta-glucosidase: DCC35_06805, DCC35_07045, DCC35_09185.
* (R,R)-Butane-2,3-diol <=> (R)-Acetoin. (R,R)-Butane-2,3-diol + NAD+ <=> (R)-Acetoin + NADH + H+ (R02946, EC 1.1.1.4). Catalysed by (R,R)-butanediol dehydrogenase / meso-butanediol dehydrogenase / diacetyl reductase: DCC35_13095.
* Prunasin <=> Amygdalin. Prunasin + D-Glucose <=> Amygdalin + H2O (R02985, EC 3.2.1.21). Catalysed by beta-glucosidase: DCC35_06805, DCC35_07045, DCC35_09185.
* (S)-3-Hydroxybutanoyl-CoA <=> Crotonoyl-CoA. (S)-3-Hydroxybutanoyl-CoA <=> Crotonoyl-CoA + H2O (R03026, EC 4.2.1.150). Catalysed by short-chain-enoyl-CoA hydratase: DCC35_06195.
* 5-Phosphoribosylamine <=> 5'-Phosphoribosylglycinamide. ATP + 5-Phosphoribosylamine + Glycine <=> ADP + Orthophosphate + 5'-Phosphoribosylglycinamide (R04144, EC 6.3.4.13). Catalysed by phosphoribosylamine---glycine ligase: DCC35_17835.
* 5'-Phosphoribosylglycinamide <=> 5'-Phosphoribosyl-N-formylglycinamide. 10-Formyltetrahydrofolate + 5'-Phosphoribosylglycinamide <=> Tetrahydrofolate + 5'-Phosphoribosyl-N-formylglycinamide (R04325, EC 2.1.2.2). Catalysed by phosphoribosylglycinamide formyltransferase 1: purN (DCC35_00680).
* 5'-Phosphoribosyl-N-formylglycinamide <=> 2-(Formamido)-N1-(5'-phosphoribosyl)acetamidine. ATP + 5'-Phosphoribosyl-N-formylglycinamide + L-Glutamine + H2O <=> ADP + Orthophosphate + 2-(Formamido)-N1-(5'-phosphoribosyl)acetamidine + L-Glutamate (R04463, EC 6.3.5.3). Catalysed by phosphoribosylformylglycinamidine synthase: DCC35_15615.
* 2-(Formamido)-N1-(5'-phosphoribosyl)acetamidine <=> Aminoimidazole ribotide. ATP + 2-(Formamido)-N1-(5'-phosphoribosyl)acetamidine <=> ADP + Orthophosphate + Aminoimidazole ribotide (R04208, EC 6.3.3.1). Catalysed by phosphoribosylformylglycinamidine cyclo-ligase: DCC35_03145.
* Aminoimidazole ribotide <=> 5-Carboxyamino-1-(5-phospho-D-ribosyl)imidazole. ATP + Aminoimidazole ribotide + HCO3- <=> ADP + Orthophosphate + 5-Carboxyamino-1-(5-phospho-D-ribosyl)imidazole (R07404, EC 6.3.4.18). Catalysed by 5-(carboxyamino)imidazole ribonucleotide synthase: DCC35_00975.
* 5-Carboxyamino-1-(5-phospho-D-ribosyl)imidazole <=> 1-(5-Phospho-D-ribosyl)-5-amino-4-imidazolecarboxylate (R07405, EC 5.4.99.18). Catalysed by 5-(carboxyamino)imidazole ribonucleotide mutase: purE (DCC35_00980).
* 1-(5-Phospho-D-ribosyl)-5-amino-4-imidazolecarboxylate <=> 1-(5'-Phosphoribosyl)-5-amino-4-(N-succinocarboxamide)-imidazole. ATP + 1-(5-Phospho-D-ribosyl)-5-amino-4-imidazolecarboxylate + L-Aspartate <=> ADP + Orthophosphate + 1-(5'-Phosphoribosyl)-5-amino-4-(N-succinocarboxamide)-imidazole (R04591, EC 6.3.2.6). Catalysed by phosphoribosylaminoimidazole-succinocarboxamide synthase: DCC35_12390.
* 1-(5'-Phosphoribosyl)-5-amino-4-(N-succinocarboxamide)-imidazole <=> 1-(5'-Phosphoribosyl)-5-amino-4-imidazolecarboxamide. 1-(5'-Phosphoribosyl)-5-amino-4-(N-succinocarboxamide)-imidazole <=> Fumarate + 1-(5'-Phosphoribosyl)-5-amino-4-imidazolecarboxamide (R04559, EC 4.3.2.2). Catalysed by adenylosuccinate lyase: DCC35_04640.
* 1-(5'-Phosphoribosyl)-5-amino-4-imidazolecarboxamide <=> 1-(5'-Phosphoribosyl)-5-formamido-4-imidazolecarboxamide. 10-Formyltetrahydrofolate + 1-(5'-Phosphoribosyl)-5-amino-4-imidazolecarboxamide <=> Tetrahydrofolate + 1-(5'-Phosphoribosyl)-5-formamido-4-imidazolecarboxamide (R04560, EC 2.1.2.3). Catalysed by phosphoribosylaminoimidazolecarboxamide formyltransferase / IMP cyclohydrolase: DCC35_00685.
* meso-2,3-Butanediol <=> (S)-Acetoin. meso-2,3-Butanediol + NAD+ <=> (S)-Acetoin + NADH + H+ (R10504, EC 1.1.1.-). Catalysed by (R,R)-butanediol dehydrogenase / meso-butanediol dehydrogenase / diacetyl reductase: DCC35_13095.
* D-Fructose <=> D-Fructose 6-phosphate. ATP + D-Fructose <=> ADP + D-Fructose 6-phosphate (R00760, EC 2.7.1.4). Catalysed by fructokinase: DCC35_12160.
* Sucrose <=> D-Fructose. Sucrose + H2O <=> D-Fructose + D-Glucose (R00801, EC 3.2.1.20). Catalysed by alpha-glucosidase: DCC35_09630.
* UDP-glucose <=> alpha,alpha'-Trehalose 6-phosphate. UDP-glucose + alpha-D-Glucose 6-phosphate <=> UDP + alpha,alpha'-Trehalose 6-phosphate (R02737, EC 2.4.1.15). Catalysed by trehalose 6-phosphate synthase/phosphatase: DCC35_15070.
* alpha,alpha'-Trehalose 6-phosphate <=> alpha,alpha-Trehalose. alpha,alpha'-Trehalose 6-phosphate + H2O <=> alpha,alpha-Trehalose + Orthophosphate (R02778, EC 3.1.3.12). Catalysed by trehalose 6-phosphate synthase/phosphatase: DCC35_15070.
* (S)-3-Methyl-2-oxopentanoic acid + Enzyme N6-(lipoyl)lysine <=> [Dihydrolipoyllysine-residue (2-methylpropanoyl)transferase] S-(2-methylbutanoyl)dihydrolipoyllysine + CO2 (R04225, EC 1.2.4.4). Catalysed by 2-oxoisovalerate dehydrogenase E1 component: DCC35_01605.
* Prephytoene diphosphate <=> all-trans-Phytoene + Diphosphate (R07270, EC 2.5.1.32). Catalysed by 15-cis-phytoene synthase: DCC35_01745.
* Enzyme N6-(dihydrolipoyl)lysine + NAD+ <=> Enzyme N6-(lipoyl)lysine + NADH + H+ (R07618, EC 1.8.1.4). Catalysed by dihydrolipoyl dehydrogenase: lpdA, DCC35_15265.

[Modules complete in this genome]
* Tryptophan biosynthesis, chorismate => tryptophan (M00023)
* C10-C20 isoprenoid biosynthesis, bacteria (M00364)
* Glyoxylate cycle (M00012)
* Heme biosynthesis, plants and bacteria, glutamate => heme (M00121)
* C5 isoprenoid biosynthesis, non-mevalonate pathway (M00096)
* Lycopene biosynthesis, geranylgeranyl-PP => lycopene (M00097)
* Leucine biosynthesis, 2-oxoisovalerate => 2-oxoisocaproate (M00432)
* dTDP-L-Rha biosynthesis, Glc-1P => dTDP-L-Rha (M00793)
* Zeaxanthin biosynthesis, lycopene => beta-carotene => zeaxanthin (M01045)
